Biosynthesis of secondary metabolites - Blastococcus montanus (part 2 of 2)
KEGG pathway bmon01110
Organism: Blastococcus montanus (Prokaryotes > Bacteria > Actinomycetota > Blastococcus)
Genes are placed on KEGG's reference pathway by orthology. The organism may not use every step.
Only part of this genome's gene assignments is listed here.

Further reactions
  dTDP-3-methyl-4-oxo-2,6-dideoxy-D-glucose <=> dTDP-3-methyl-4-oxo-2,6-dideoxy-L-allose (R08934, EC 5.1.3.-). Catalysed by 5-epimerase: rfbC (ABDB74_16425).
  dTDP-4-oxo-2,6-dideoxy-D-allose <=> dTDP-4-oxo-2,6-dideoxy-L-mannose (R06433, EC 5.1.3.-). Catalysed by 5-epimerase: rfbC.
  dTDP-3-N,N-dimethylamino-2,3,6-trideoxy-4-keto-D-glucose <=> dTDP-3-N,N-dimethylamino-4-oxo-2,3,6-trideoxy-L-allose (R11046, EC 5.1.3.-). Catalysed by 5-epimerase: rfbC.
  Fe-coproporphyrin III <=> Heme. Fe-coproporphyrin III + 2 Hydrogen peroxide <=> Heme + 2 CO2 + 4 H2O (R11522, EC 1.3.98.5). Catalysed by hydrogen peroxide-dependent heme synthase: hemQ (ABDB74_12990).
  L-Arogenate <=> L-Phenylalanine. L-Arogenate <=> L-Phenylalanine + H2O + CO2 (R00691, EC 4.2.1.51). Catalysed by prephenate dehydratase: pheA.
  trans,trans-Farnesyl diphosphate <=> di-trans,poly-cis-Undecaprenyl diphosphate. trans,trans-Farnesyl diphosphate + 8 Isopentenyl diphosphate <=> di-trans,poly-cis-Undecaprenyl diphosphate + 8 Diphosphate (R06447, EC 2.5.1.31). Catalysed by undecaprenyl diphosphate synthase: ABDB74_06570.
  Ultra-long-chain mono-unsaturated trans-2-enoyl-[acyl-carrier protein] <=> Ultra-long-chain mono-unsaturated acyl-[acyl-carrier protein]. Ultra-long-chain mono-unsaturated acyl-[acyl-carrier protein] + NAD+ <=> Ultra-long-chain mono-unsaturated trans-2-enoyl-[acyl-carrier protein] + NADH + H+ (R13269, EC 1.3.1.118). Catalysed by meromycolic acid enoyl-[acyl-carrier protein] reductase: fabI (ABDB74_12350).
  Ultra-long-chain di-unsaturated trans-2-enoyl-[acyl-carrier protein] <=> Ultra-long-chain di-unsaturated acyl-[acyl-carrier protein]. Ultra-long-chain di-unsaturated acyl-[acyl-carrier protein] + NAD+ <=> Ultra-long-chain di-unsaturated trans-2-enoyl-[acyl-carrier protein] + NADH + H+ (R13273, EC 1.3.1.118). Catalysed by meromycolic acid enoyl-[acyl-carrier protein] reductase: fabI.
  Acetyl-CoA <=> Malonyl-CoA. ATP + Acetyl-CoA + HCO3- <=> ADP + Orthophosphate + Malonyl-CoA (R00742, EC 6.4.1.2). Catalysed by acetyl-CoA carboxylase biotin carboxyl carrier protein: ABDB74_16500.
  Acetaldehyde <=> Acetate. Acetaldehyde + NAD+ + H2O <=> Acetate + NADH + H+ (R00710, EC 1.2.1.3). Catalysed by aldehyde dehydrogenase (NAD+): ABDB74_17520.
  Acetate <=> Acetyl-CoA. ATP + Acetate + CoA <=> AMP + Diphosphate + Acetyl-CoA (R00235, EC 6.2.1.1). Catalysed by acetyl-CoA synthetase: acs (ABDB74_02185), acs (ABDB74_06645).
  Malonyl-CoA <=> 3-Hydroxyhexadeca-4,6,8,10,12,14-hexaenoyl-[acp]. 8 Malonyl-CoA + 7 NADPH + 7 H+ + Acyl-carrier protein <=> 3-Hydroxyhexadeca-4,6,8,10,12,14-hexaenoyl-[acp] + 8 CoA + 8 CO2 + 6 H2O + 7 NADP+ (R11435). Catalysed by enediyne polyketide synthase: ABDB74_05830.
  Malonyl-CoA <=> Dodecanoyl-[acyl-carrier protein]. Malonyl-CoA + Acetyl-CoA <=> Dodecanoyl-[acyl-carrier protein] (R11671). Catalysed by 3-oxoacyl-[acyl-carrier protein] reductase: ABDB74_14215.
  Pyruvate <=> Phosphoenolpyruvate. ATP + Pyruvate <=> ADP + Phosphoenolpyruvate (R00200, EC 2.7.1.40). Catalysed by pyruvate kinase: pyk (ABDB74_08200).
  Pyruvate <=> Acetyl-CoA. Pyruvate + CoA + NAD+ <=> Acetyl-CoA + CO2 + NADH + H+ (R00209, EC 1.2.1.104). Catalysed by pyruvate dehydrogenase E1 component: aceE (ABDB74_06930); dihydrolipoyl dehydrogenase: lpdA; pyruvate dehydrogenase E2 component (dihydrolipoyllysine-residue acetyltransferase): sucB (ABDB74_07425).
  Oxaloacetate <=> Phosphoenolpyruvate. GTP + Oxaloacetate <=> GDP + Phosphoenolpyruvate + CO2 (R00431, EC 4.1.1.32). Catalysed by phosphoenolpyruvate carboxykinase (GTP): ABDB74_19500.
  Oxaloacetate <=> Phosphoenolpyruvate. ITP + Oxaloacetate <=> IDP + Phosphoenolpyruvate + CO2 (R00726, EC 4.1.1.32). Catalysed by phosphoenolpyruvate carboxykinase (GTP): ABDB74_19500.
  Sinapyl alcohol <=> Syringyl lignin (R03919, EC 1.11.1.21). Catalysed by catalase-peroxidase: katG (ABDB74_12940).
  L-Tyrosine <=> 3-(4-Hydroxyphenyl)pyruvate. L-Tyrosine + 2-Oxoglutarate <=> 3-(4-Hydroxyphenyl)pyruvate + L-Glutamate (R00734, EC 2.6.1.9). Catalysed by histidinol-phosphate aminotransferase: hisC.
  Coniferyl alcohol <=> Guaiacyl lignin (R02596, EC 1.11.1.21). Catalysed by catalase-peroxidase: katG.
  4-Coumaryl alcohol <=> p-Hydroxyphenyl lignin (R04007, EC 1.11.1.21). Catalysed by catalase-peroxidase: katG.
  Dimethylallyl diphosphate <=> tRNA containing 6-isopentenyladenosine. Dimethylallyl diphosphate + tRNA adenine <=> Diphosphate + tRNA containing 6-isopentenyladenosine (R01122, EC 2.5.1.75). Catalysed by tRNA dimethylallyltransferase: miaA (ABDB74_14720).
  Menaquinone <=> Menaquinol. Menaquinone + H+ + NADH <=> Menaquinol + NAD+ (R02964, EC 1.6.5.2). Catalysed by NAD(P)H dehydrogenase (quinone): wrbA (ABDB74_10545).
  Phylloquinol <=> Phylloquinone. Phylloquinone + NADH + H+ <=> Phylloquinol + NAD+ (R03816, EC 1.6.5.2). Catalysed by NAD(P)H dehydrogenase (quinone): wrbA.
  2-Oxoglutarate <=> Succinyl-CoA. 2-Oxoglutarate + CoA + NAD+ <=> Succinyl-CoA + CO2 + NADH + H+ (R08549, EC 1.2.1.105). Catalysed by dihydrolipoyl dehydrogenase: lpdA.
  L-Glutamate <=> 2-Oxoglutarate. 2 L-Glutamate + NADP+ <=> L-Glutamine + 2-Oxoglutarate + NADPH + H+ (R00114, EC 1.4.1.13). Catalysed by glutamate synthase (NADPH) large chain: gltB (ABDB74_08190); glutamate synthase (NADPH) small chain: ABDB74_08195.
  L-Glutamate <=> L-Glutamyl 5-phosphate. ATP + L-Glutamate <=> ADP + L-Glutamyl 5-phosphate (R00239, EC 2.7.2.11). Catalysed by glutamate 5-kinase: proB (ABDB74_06275).
  N-Acetyl-L-glutamate <=> N-Acetyl-L-glutamate 5-phosphate. ATP + N-Acetyl-L-glutamate <=> ADP + N-Acetyl-L-glutamate 5-phosphate (R02649, EC 2.7.2.8). Catalysed by acetylglutamate kinase: argB (ABDB74_09155).
  Uroporphyrinogen I <=> Coproporphyrinogen I. Uroporphyrinogen I <=> Coproporphyrinogen I + 4 CO2 (R04972, EC 4.1.1.37). Catalysed by uroporphyrinogen decarboxylase: hemE.
  Coproporphyrinogen III <=> Coproporphyrin III. Coproporphyrinogen III + 3 Oxygen <=> Coproporphyrin III + 3 Hydrogen peroxide (R04178, EC 1.3.3.15). Catalysed by protoporphyrinogen/coproporphyrinogen III oxidase: hemG.
  Heme O <=> Heme A. Heme O + H2O + 2 Acceptor <=> Heme A + 2 Reduced acceptor (R07412, EC 1.17.99.9). Catalysed by heme a synthase: ABDB74_12700.
  3-Phospho-D-glycerate <=> 3-Phosphonooxypyruvate. 3-Phospho-D-glycerate + NAD+ <=> 3-Phosphonooxypyruvate + NADH + H+ (R01513, EC 1.1.1.95). Catalysed by D-3-phosphoglycerate dehydrogenase / 2-oxoglutarate reductase: serA (ABDB74_10710), serA (ABDB74_15835).
  L-Serine <=> Pyruvate. L-Serine <=> Pyruvate + Ammonia (R00220, EC 4.3.1.19). Catalysed by threonine dehydratase: ilvA (ABDB74_03440), ilvA (ABDB74_13615).
  L-Serine <=> O-Phospho-L-serine. O-Phospho-L-serine + H2O <=> L-Serine + Orthophosphate (R00582, EC 3.1.3.3). Catalysed by phosphoserine phosphatase: serB (ABDB74_05130); phosphoserine phosphatase: ABDB74_02325.
  O-Phospho-L-serine <=> 3-Phosphonooxypyruvate. O-Phospho-L-serine + 2-Oxoglutarate <=> 3-Phosphonooxypyruvate + L-Glutamate (R04173, EC 2.6.1.52). Catalysed by phosphoserine aminotransferase: serC (ABDB74_02985).
  L-Serine <=> L-Cysteine. L-Serine + Hydrogen sulfide <=> L-Cysteine + H2O (R00891, EC 4.2.1.22). Catalysed by cystathionine beta-synthase: ABDB74_16595.
  L-Serine <=> L-Cystathionine. L-Serine + L-Homocysteine <=> L-Cystathionine + H2O (R01290, EC 4.2.1.22). Catalysed by cystathionine beta-synthase: ABDB74_16595.
  L-Cystathionine <=> L-Cysteine. L-Cystathionine + H2O <=> L-Cysteine + Ammonia + 2-Oxobutanoate (R01001, EC 4.4.1.1). Catalysed by cystathionine gamma-lyase: ABDB74_15725.
  L-Cystathionine <=> L-Homocysteine. L-Cystathionine + H2O <=> L-Homocysteine + Ammonia + Pyruvate (R01286, EC 4.4.1.13). Catalysed by cysteine-S-conjugate beta-lyase: ABDB74_05785.
  L-Homocysteine <=> L-Methionine. 5-Methyltetrahydrofolate + L-Homocysteine <=> Tetrahydrofolate + L-Methionine (R00946, EC 2.1.1.13). Catalysed by 5-methyltetrahydrofolate--homocysteine methyltransferase: metH (ABDB74_09910).
  2-(2'-Methylthio)ethylmalic acid <=> 3-(2'-Methylthio)ethylmalic acid (R08620, EC 4.2.1.170). Catalysed by 3-isopropylmalate/(R)-2-methylmalate dehydratase large subunit: leuC.
  2-Oxo-5-methylthiopentanoic acid <=> Homomethionine. 2-Oxo-5-methylthiopentanoic acid + L-Amino acid <=> Homomethionine + 2-Oxo acid (R08622, EC 2.6.1.-). Catalysed by branched-chain amino acid aminotransferase: ABDB74_14940.
  L-Homocysteine <=> L-Methionine. S-Methyl-L-methionine + L-Homocysteine <=> 2 L-Methionine (R11063, EC 2.1.1.10). Catalysed by homocysteine S-methyltransferase: mmuM (ABDB74_08960).
  2-Phospho-D-glycerate <=> Phosphoenolpyruvate. 2-Phospho-D-glycerate <=> Phosphoenolpyruvate + H2O (R00658, EC 4.2.1.11). Catalysed by enolase 1/2/3: eno (ABDB74_03360).
  2-Phospho-D-glycerate <=> 3-Phospho-D-glycerate (R01518, EC 5.4.2.11). Catalysed by 2,3-bisphosphoglycerate-dependent phosphoglycerate mutase: ABDB74_18575.
  Ammonia <=> L-Glutamine. L-Glutamine + H2O <=> L-Glutamate + Ammonia (R00256, EC 3.5.1.2, 6.3.5.5). Catalysed by glutaminase: glsA (ABDB74_10355); carbamoyl-phosphate synthase small subunit: carA; phosphoribosylformylglycinamidine synthase subunit PurQ / glutaminase: purQ (ABDB74_19115).
  L-Proline <=> (S)-1-Pyrroline-5-carboxylate. L-Proline + NAD+ <=> (S)-1-Pyrroline-5-carboxylate + NADH + H+ (R01248, EC 1.5.1.2). Catalysed by pyrroline-5-carboxylate reductase: proC (ABDB74_18515).
  L-Proline <=> (S)-1-Pyrroline-5-carboxylate. L-Proline + NADP+ <=> (S)-1-Pyrroline-5-carboxylate + NADPH + H+ (R01251, EC 1.5.1.2). Catalysed by pyrroline-5-carboxylate reductase: proC.
  ATP + Glycerol <=> ADP + sn-Glycerol 3-phosphate (R00847, EC 2.7.1.30). Catalysed by glycerol kinase: glpK (ABDB74_10605).
  Links D-Glyceraldehyde and D-Glycerate. D-Glyceraldehyde + NAD+ + H2O <=> D-Glycerate + NADH + H+ (R01752, EC 1.2.1.3). Catalysed by aldehyde dehydrogenase (NAD+): ABDB74_17520.
  CDP-diacylglycerol <=> Phosphatidylserine. CDP-diacylglycerol + L-Serine <=> CMP + Phosphatidylserine (R01800, EC 2.7.8.8). Catalysed by CDP-diacylglycerol---serine O-phosphatidyltransferase: pssA (ABDB74_16450).
  Phosphatidylethanolamine <=> Phosphatidate. Phosphatidylethanolamine + H2O <=> Ethanolamine + Phosphatidate (R02051, EC 3.1.4.4). Catalysed by phospholipase D1/2: ABDB74_10520.
  Phosphatidylcholine <=> Phosphatidate. Phosphatidylcholine + H2O <=> Phosphatidate + Choline (R01310, EC 3.1.4.4). Catalysed by phospholipase D1/2: ABDB74_10520.
  ADP <=> ATP. ATP + NDP <=> ADP + Nucleoside triphosphate (R00331, EC 2.7.4.6). Catalysed by nucleoside-diphosphate kinase: ndk (ABDB74_06230).
  N-Acetyl-L-glutamate 5-semialdehyde <=> N-Acetyl-L-glutamate 5-phosphate. N-Acetyl-L-glutamate 5-semialdehyde + Orthophosphate + NADP+ <=> N-Acetyl-L-glutamate 5-phosphate + NADPH + H+ (R03443, EC 1.2.1.38). Catalysed by N-acetyl-gamma-glutamyl-phosphate reductase: argC (ABDB74_09145).
  D-Ribulose 5-phosphate <=> D-Xylulose 5-phosphate (R01529, EC 5.1.3.1). Catalysed by ribulose-phosphate 3-epimerase: rpe (ABDB74_08695).
  D-Fructose 1,6-bisphosphate <=> Glycerone phosphate + D-Glyceraldehyde 3-phosphate (R01068, EC 4.1.2.13). Catalysed by fructose-bisphosphate aldolase, class II: fbaA (ABDB74_19190).
  D-Glyceraldehyde 3-phosphate <=> Glycerone phosphate (R01015, EC 5.3.1.1). Catalysed by triosephosphate isomerase (TIM): tpiA (ABDB74_12760).
  D-Glyceraldehyde 3-phosphate <=> 3-Phospho-D-glyceroyl phosphate. D-Glyceraldehyde 3-phosphate + Orthophosphate + NAD+ <=> 3-Phospho-D-glyceroyl phosphate + NADH + H+ (R01061, EC 1.2.1.12). Catalysed by glyceraldehyde 3-phosphate dehydrogenase (phosphorylating): gap (ABDB74_12770).
  D-Glyceraldehyde 3-phosphate + D-Fructose 6-phosphate <=> D-Erythrose 4-phosphate + D-Xylulose 5-phosphate. D-Fructose 6-phosphate + D-Glyceraldehyde 3-phosphate <=> D-Erythrose 4-phosphate + D-Xylulose 5-phosphate (R01067, EC 2.2.1.1). Catalysed by transketolase: tkt (ABDB74_12715).
  D-Glyceraldehyde 3-phosphate + Sedoheptulose 7-phosphate <=> D-Xylulose 5-phosphate + D-Ribose 5-phosphate. Sedoheptulose 7-phosphate + D-Glyceraldehyde 3-phosphate <=> D-Ribose 5-phosphate + D-Xylulose 5-phosphate (R01641, EC 2.2.1.1). Catalysed by transketolase: tkt.
  D-Fructose 6-phosphate <=> D-Fructose 1,6-bisphosphate. D-Fructose 1,6-bisphosphate + H2O <=> D-Fructose 6-phosphate + Orthophosphate (R00762, EC 3.1.3.11). Catalysed by fructose-1,6-bisphosphatase II: glpX (ABDB74_03840).
  L-2-Aminoadipate <=> 2-Oxoadipate. L-2-Aminoadipate + 2-Oxoglutarate <=> 2-Oxoadipate + L-Glutamate (R01939, EC 2.6.1.39). Catalysed by 2-aminoadipate transaminase: ABDB74_20590.
  2-Oxoadipate <=> Glutaryl-CoA. 2-Oxoadipate + CoA + NAD+ <=> Glutaryl-CoA + CO2 + NADH + H+ (R01933, EC 1.2.1.-). Catalysed by dihydrolipoyl dehydrogenase: lpdA.
  Glutaryl-CoA <=> Crotonoyl-CoA. Glutaryl-CoA + Electron-transferring flavoprotein <=> Crotonoyl-CoA + Reduced electron-transferring flavoprotein + CO2 (R02488, EC 1.3.8.6). Catalysed by glutaryl-CoA dehydrogenase: ABDB74_04935.
  Indole <=> L-Tryptophan. L-Serine + Indole <=> L-Tryptophan + H2O (R00674, EC 4.2.1.20). Catalysed by tryptophan synthase alpha chain: trpA.
  Urea-1-carboxylate <=> CO2. Urea-1-carboxylate + H2O <=> 2 CO2 + 2 Ammonia (R00005, EC 3.5.1.54). Catalysed by allophanate hydrolase: atzF (ABDB74_11540).
  Isocitrate <=> Oxalosuccinate. Isocitrate + NADP+ <=> Oxalosuccinate + NADPH + H+ (R01899, EC 1.1.1.42). Catalysed by isocitrate dehydrogenase: ABDB74_17635.
  Oxalosuccinate <=> 2-Oxoglutarate. Oxalosuccinate <=> 2-Oxoglutarate + CO2 (R00268, EC 1.1.1.42). Catalysed by isocitrate dehydrogenase: ABDB74_17635.
  (S)-Malate <=> Oxaloacetate. (S)-Malate + Quinone <=> Oxaloacetate + Hydroquinone (R00361, EC 1.1.5.4). Catalysed by malate dehydrogenase (quinone): mqo (ABDB74_08935), mqo (ABDB74_18960).
  D-Glucose 1-phosphate <=> alpha-D-Glucose 6-phosphate (R00959, EC 5.4.2.2). Catalysed by phosphoglucomutase: pgm (ABDB74_20365).
  D-Glucono-1,5-lactone 6-phosphate <=> 6-Phospho-D-gluconate. D-Glucono-1,5-lactone 6-phosphate + H2O <=> 6-Phospho-D-gluconate (R02035, EC 3.1.1.31). Catalysed by 6-phosphogluconolactonase: pgl (ABDB74_12740).
  6-Phospho-D-gluconate <=> D-Ribulose 5-phosphate. 6-Phospho-D-gluconate + NADP+ <=> D-Ribulose 5-phosphate + CO2 + NADPH + H+ (R01528, EC 1.1.1.44). Catalysed by 6-phosphogluconate dehydrogenase: gnd (ABDB74_00015).
  6-Phospho-D-gluconate <=> D-Ribulose 5-phosphate. 6-Phospho-D-gluconate + NAD+ <=> D-Ribulose 5-phosphate + CO2 + NADH + H+ (R10221, EC 1.1.1.343). Catalysed by 6-phosphogluconate dehydrogenase: gnd.
  D-Glucose 1-phosphate <=> D-Glucose 6-phosphate (R08639, EC 5.4.2.2). Catalysed by phosphoglucomutase: pgm.
  D-Glucose 6-phosphate <=> 1D-myo-Inositol 3-phosphate (R07324, EC 5.5.1.4). Catalysed by myo-inositol-1-phosphate synthase: ABDB74_20525.
  Starch <=> D-Glucose 1-phosphate. Starch + Orthophosphate <=> Amylose + D-Glucose 1-phosphate (R02111, EC 2.4.1.1). Catalysed by glycogen phosphorylase: glgP (ABDB74_16035); 4-alpha-glucanotransferase: malQ (ABDB74_08800).
  Starch <=> Maltose + Dextrin. Starch <=> Dextrin + Maltose (R02112, EC 3.2.1.1). Catalysed by maltose alpha-D-glucosyltransferase / alpha-amylase: treS (ABDB74_16045).
  Maltodextrin <=> Maltose. Maltodextrin + H2O <=> Maltose (R11262, EC 3.2.1.1). Catalysed by maltose alpha-D-glucosyltransferase / alpha-amylase: treS.
  L-Homoserine <=> O-Succinyl-L-homoserine. Succinyl-CoA + L-Homoserine <=> CoA + O-Succinyl-L-homoserine (R01777, EC 2.3.1.46). Catalysed by homoserine O-acetyltransferase/O-succinyltransferase: ABDB74_19675.
  Succinate <=> Succinyl-CoA. ATP + Succinate + CoA <=> ADP + Orthophosphate + Succinyl-CoA (R00405, EC 6.2.1.5). Catalysed by succinyl-CoA synthetase alpha subunit: sucD (ABDB74_17685); succinyl-CoA synthetase beta subunit: sucC (ABDB74_17690).
  Succinate <=> Fumarate. Quinone + Succinate <=> Hydroquinone + Fumarate (R02164, EC 1.3.5.1). Catalysed by succinate dehydrogenase cytochrome b subunit: ABDB74_03995.
  L-Threonine <=> 2-Oxobutanoate. L-Threonine <=> 2-Oxobutanoate + Ammonia (R00996, EC 4.3.1.19). Catalysed by threonine dehydratase: ilvA.
  dTDP-3-amino-2,3,6-trideoxy-C-methyl-D-erythro-hexopyranos-4-ulose <=> dTDP-L-4-oxovancosamine (R06628, EC 5.1.3.-). Catalysed by 5-epimerase: rfbC.
  dTDP-3-amino-2,3,6-trideoxy-4-keto-D-glucose <=> dTDP-3-amino-4-oxo-2,3,6-trideoxy-L-allose (R11138). Catalysed by 5-epimerase: rfbC.
  Aminofructose 6-phosphate <=> Iminoerythrose 4-phosphate. Aminofructose 6-phosphate + D-Ribose 5-phosphate <=> Iminoerythrose 4-phosphate + Sedoheptulose 7-phosphate (R06590, EC 2.2.1.1). Catalysed by transketolase: tkt.
  IMP <=> 1-(5'-Phosphoribosyl)-5-formamido-4-imidazolecarboxamide. IMP + H2O <=> 1-(5'-Phosphoribosyl)-5-formamido-4-imidazolecarboxamide (R01127, EC 3.5.4.10). Catalysed by phosphoribosylaminoimidazolecarboxamide formyltransferase / IMP cyclohydrolase: purH (ABDB74_17665).
  Xanthosine 5'-phosphate <=> Xanthine. Xanthosine 5'-phosphate + Diphosphate <=> Xanthine + 5-Phospho-alpha-D-ribose 1-diphosphate (R02142, EC 2.4.2.8). Catalysed by hypoxanthine phosphoribosyltransferase: hpt (ABDB74_02430).
  Xanthosine <=> Xanthine. Xanthosine + Orthophosphate <=> Xanthine + alpha-D-Ribose 1-phosphate (R02297, EC 2.4.2.1). Catalysed by purine-nucleoside phosphorylase: ABDB74_17480.
  Sulfate <=> Adenylyl sulfate. ATP + Sulfate <=> Diphosphate + Adenylyl sulfate (R00529, EC 2.7.7.4). Catalysed by sulfate adenylyltransferase subunit 1: ABDB74_18825; sulfate adenylyltransferase subunit 2: cysD (ABDB74_18815).
  L-Asparagine <=> L-Aspartate. ATP + L-Aspartate + L-Glutamine + H2O <=> AMP + Diphosphate + L-Asparagine + L-Glutamate (R00578, EC 6.3.5.4). Catalysed by asparagine synthase (glutamine-hydrolysing): ABDB74_20300.
  5-Phosphoribosylamine <=> 5-Phospho-alpha-D-ribose 1-diphosphate. 5-Phosphoribosylamine + Diphosphate + L-Glutamate <=> L-Glutamine + 5-Phospho-alpha-D-ribose 1-diphosphate + H2O (R01072, EC 2.4.2.14). Catalysed by amidophosphoribosyltransferase: purF (ABDB74_19075).
  L-Leucine <=> 4-Methyl-2-oxopentanoate. L-Leucine + 2-Oxoglutarate <=> 4-Methyl-2-oxopentanoate + L-Glutamate (R01090, EC 2.6.1.42). Catalysed by branched-chain amino acid aminotransferase: ABDB74_14940.
  Butanoyl-CoA <=> Crotonoyl-CoA. Butanoyl-CoA + FAD <=> FADH2 + Crotonoyl-CoA (R01175, EC 1.3.8.7). Catalysed by acyl-CoA dehydrogenase: ABDB74_10165, ABDB74_14155.
  beta-D-Glucose <=> beta-D-Glucose 6-phosphate. Polyphosphate + beta-D-Glucose <=> Polyphosphate + beta-D-Glucose 6-phosphate (R02187, EC 2.7.1.63). Catalysed by polyphosphate glucokinase: ABDB74_13135.
  alpha-D-Glucose <=> alpha-D-Glucose 6-phosphate. Polyphosphate + alpha-D-Glucose <=> Polyphosphate + alpha-D-Glucose 6-phosphate (R02189, EC 2.7.1.63). Catalysed by polyphosphate glucokinase: ABDB74_13135.
  (S)-2-Methylbutanoyl-CoA <=> 2-Methylbut-2-enoyl-CoA. (S)-2-Methylbutanoyl-CoA + Acceptor <=> 2-Methylbut-2-enoyl-CoA + Reduced acceptor (R03172, EC 1.3.8.7). Catalysed by acyl-CoA dehydrogenase: ABDB74_10165, ABDB74_14155.
  5-Phosphoribosylamine <=> 5'-Phosphoribosylglycinamide. ATP + 5-Phosphoribosylamine + Glycine <=> ADP + Orthophosphate + 5'-Phosphoribosylglycinamide (R04144, EC 6.3.4.13). Catalysed by phosphoribosylamine---glycine ligase: purD (ABDB74_19150).
  5'-Phosphoribosylglycinamide <=> 5'-Phosphoribosyl-N-formylglycinamide. 10-Formyltetrahydrofolate + 5'-Phosphoribosylglycinamide <=> Tetrahydrofolate + 5'-Phosphoribosyl-N-formylglycinamide (R04325, EC 2.1.2.2). Catalysed by phosphoribosylglycinamide formyltransferase 1: purN (ABDB74_17670).
  5'-Phosphoribosyl-N-formylglycinamide <=> 2-(Formamido)-N1-(5'-phosphoribosyl)acetamidine. ATP + 5'-Phosphoribosyl-N-formylglycinamide + L-Glutamine + H2O <=> ADP + Orthophosphate + 2-(Formamido)-N1-(5'-phosphoribosyl)acetamidine + L-Glutamate (R04463, EC 6.3.5.3). Catalysed by phosphoribosylformylglycinamidine synthase subunit PurS: purS (ABDB74_19120); phosphoribosylformylglycinamidine synthase subunit PurQ / glutaminase: purQ; phosphoribosylformylglycinamidine synthase subunit PurL: purL (ABDB74_19110).
  2-(Formamido)-N1-(5'-phosphoribosyl)acetamidine <=> Aminoimidazole ribotide. ATP + 2-(Formamido)-N1-(5'-phosphoribosyl)acetamidine <=> ADP + Orthophosphate + Aminoimidazole ribotide (R04208, EC 6.3.3.1). Catalysed by phosphoribosylformylglycinamidine cyclo-ligase: purM (ABDB74_19070).
  Aminoimidazole ribotide <=> 5-Carboxyamino-1-(5-phospho-D-ribosyl)imidazole. ATP + Aminoimidazole ribotide + HCO3- <=> ADP + Orthophosphate + 5-Carboxyamino-1-(5-phospho-D-ribosyl)imidazole (R07404, EC 6.3.4.18). Catalysed by 5-(carboxyamino)imidazole ribonucleotide synthase: ABDB74_17375.
  5-Carboxyamino-1-(5-phospho-D-ribosyl)imidazole <=> 1-(5-Phospho-D-ribosyl)-5-amino-4-imidazolecarboxylate (R07405, EC 5.4.99.18). Catalysed by 5-(carboxyamino)imidazole ribonucleotide mutase: purE (ABDB74_17370).
  1-(5'-Phosphoribosyl)-5-amino-4-(N-succinocarboxamide)-imidazole <=> 1-(5'-Phosphoribosyl)-5-amino-4-imidazolecarboxamide. 1-(5'-Phosphoribosyl)-5-amino-4-(N-succinocarboxamide)-imidazole <=> Fumarate + 1-(5'-Phosphoribosyl)-5-amino-4-imidazolecarboxamide (R04559, EC 4.3.2.2). Catalysed by adenylosuccinate lyase: purB (ABDB74_19135).
  1-(5'-Phosphoribosyl)-5-amino-4-imidazolecarboxamide <=> 1-(5'-Phosphoribosyl)-5-formamido-4-imidazolecarboxamide. 10-Formyltetrahydrofolate + 1-(5'-Phosphoribosyl)-5-amino-4-imidazolecarboxamide <=> Tetrahydrofolate + 1-(5'-Phosphoribosyl)-5-formamido-4-imidazolecarboxamide (R04560, EC 2.1.2.3). Catalysed by phosphoribosylaminoimidazolecarboxamide formyltransferase / IMP cyclohydrolase: purH.
  Butanoyl-CoA <=> Crotonoyl-CoA. Butanoyl-CoA + NADP+ <=> Crotonoyl-CoA + NADPH + H+ (R09738, EC 1.3.1.86). Catalysed by crotonyl-CoA reductase: ccrA (ABDB74_16110).
  Links Very-long-chain acyl-[acyl-carrier protein] and Very-long-chain trans-2-enoyl-[acyl-carrier protein]. Very-long-chain acyl-[acyl-carrier protein] + NAD+ <=> Very-long-chain trans-2-enoyl-[acyl-carrier protein] + NADH + H+ (R13265, EC 1.3.1.118). Catalysed by meromycolic acid enoyl-[acyl-carrier protein] reductase: fabI.
  UDP-glucose <=> D-Glucose 1-phosphate. UTP + D-Glucose 1-phosphate <=> Diphosphate + UDP-glucose (R00289, EC 2.7.7.9). Catalysed by UTP--glucose-1-phosphate uridylyltransferase: galU (ABDB74_03155).
  D-Fructose <=> D-Fructose 6-phosphate. ATP + D-Fructose <=> ADP + D-Fructose 6-phosphate (R00760, EC 2.7.1.4). Catalysed by fructokinase: ABDB74_14805.
  alpha,alpha'-Trehalose 6-phosphate <=> alpha,alpha-Trehalose. alpha,alpha'-Trehalose 6-phosphate + H2O <=> alpha,alpha-Trehalose + Orthophosphate (R02778, EC 3.1.3.12). Catalysed by trehalose 6-phosphate phosphatase: otsB (ABDB74_20270).
  (S)-3-Methyl-2-oxopentanoic acid + Enzyme N6-(lipoyl)lysine <=> [Dihydrolipoyllysine-residue (2-methylpropanoyl)transferase] S-(2-methylbutanoyl)dihydrolipoyllysine + CO2 (R04225, EC 1.2.4.4). Catalysed by 2-oxoisovalerate dehydrogenase E1 component subunit alpha: pdhA (ABDB74_19430).
  Enzyme N6-(dihydrolipoyl)lysine + NAD+ <=> Enzyme N6-(lipoyl)lysine + NADH + H+ (R07618, EC 1.8.1.4). Catalysed by dihydrolipoyl dehydrogenase: lpdA.
  Long-chain acyl-[acyl-carrier protein] + NAD+ <=> Long-chain trans-2-enoyl-[acyl-carrier protein] + NADH + H+ (R13261, EC 1.3.1.118). Catalysed by meromycolic acid enoyl-[acyl-carrier protein] reductase: fabI.

Other genes on the map
  ABDB74_10090: pyruvate, phosphate dikinase [K01006; EC 2.7.9.1]

Modules complete in this genome
  Valine/isoleucine biosynthesis, pyruvate => valine / 2-oxobutanoate => isoleucine (M00019)
  Histidine biosynthesis, PRPP => histidine (M00026)
  Pantothenate biosynthesis, valine/L-aspartate => pantothenate (M00119)
  C5 isoprenoid biosynthesis, non-mevalonate pathway (M00096)
  Leucine biosynthesis, 2-oxoisovalerate => 2-oxoisocaproate (M00432)
  dTDP-L-Rha biosynthesis, Glc-1P => dTDP-L-Rha (M00793)
  Ergothioneine biosynthesis, bacteria, histidine => ergothioneine (M01062)
